Cardiolipin Biosynthesis CL(13:0/13:0/15:0/15:0) (PW308730)

Organism: Mus musculus
Category: Metabolic
Propagated by homology from PW226770

Summary:
Cardiolipin (CL) is an important component of the inner mitochondrial membrane where it constitutes about 20% of the total lipid composition. It is essential for the optimal function of numerous enzymes that are involved in mitochondrial energy metabolism (Wikipedia). Cardiolipin biosynthesis occurs mainly in the mitochondria, but there also exists an alternative synthesis route for CDP-diacylglycerol that takes place in the endoplasmic reticulum. This second route may supplement this pathway. All membrane-localized enzymes are coloured dark green in the image. First, dihydroxyacetone phosphate (or glycerone phosphate) from glycolysis is used by the cytosolic enzyme glycerol-3-phosphate dehydrogenase [NAD(+)] to synthesize sn-glycerol 3-phosphate. Second, the mitochondrial outer membrane enzyme glycerol-3-phosphate acyltransferase esterifies an acyl-group to the sn-1 position of sn-glycerol 3-phosphate to form 1-acyl-sn-glycerol 3-phosphate (lysophosphatidic acid or LPA). Third, the enzyme 1-acyl-sn-glycerol-3-phosphate acyltransferase converts LPA into phosphatidic acid (PA or 1,2-diacyl-sn-glycerol 3-phosphate) by esterifying an acyl-group to the sn-2 position of the glycerol backbone. PA is then transferred to the inner mitochondrial membrane to continue cardiolipin synthesis. Fourth, magnesium-dependent phosphatidate cytidylyltransferase catalyzes the conversion of PA into CDP-diacylglycerol. Fifth, CDP-diacylglycerol--glycerol-3-phosphate 3-phosphatidyltransferase synthesizes phosphatidylglycerophosphate (PGP). Sixth, phosphatidylglycerophosphatase and protein-tyrosine phosphatase dephosphorylates PGP to form phosphatidylglycerol (PG). Last, cardiolipin synthase catalyzes the synthesis of cardiolipin by transferring a phosphatidyl group from a second CDP-diacylglycerol to PG. It requires a divalent metal cation cofactor.

Reactions among these elements:
1. Dihydroxyacetone phosphate + NADH => Glycerol 3-phosphate + NAD; catalyst: Glycerol-3-phosphate dehydrogenase [NAD(+)], cytoplasmic (Gpd1)

Proteins:
Glycerol-3-phosphate dehydrogenase [NAD(+)], cytoplasmic (Gpd1, P13707); Glycerol-3-phosphate dehydrogenase [NAD(+)], cytoplasmic (Gpd1, Q5DTS5); 1-Acyl-sn-glycerol-3-phosphate acyltransferase epsilon (Agpat5, Q9D1E8); 1-acyl-sn-glycerol-3-phosphate acyltransferase epsilon (Agpat5, Q8CGN6); Phosphatidate cytidylyltransferase 2 (Cds2, Q99L43); Phosphatidate cytidylyltransferase 2 (Cds2, Q6NSU1); CDP-diacylglycerol--glycerol-3-phosphate 3-phosphatidyltransferase, mitochondrial (Pgs1, Q8BHF7); CDP-diacylglycerol--glycerol-3-phosphate 3-phosphatidyltransferase, mitochondrial (Pgs1, Q8R4R7); Phosphatidylglycerophosphatase and protein-tyrosine phosphatase 1 (Ptpmt1, Q66GT5); Phosphatidylglycerophosphatase and protein-tyrosine phosphatase 1 (Ptpmt1, Q9D622); Glycerol-3-phosphate acyltransferase; Cardiolipin synthase

Genes in the diagram:
Gpam, Crls1

Metabolites:
CDP-DG(15:0/15:0); Coenzyme A; Cytidine monophosphate; Cytidine triphosphate; Dihydroxyacetone phosphate; Glycerol 3-phosphate; Hydrogen Ion; NAD; NADH; PG(16:0/16:0); Phosphate; Pyrophosphate; Tridecanoyl-CoA; Water